Histidine metabolism in Sinorhizobium medicae WSM419
Subsystem of KBase model GCF_000017145.1, a genome-scale metabolic model of Sinorhizobium medicae WSM419. It holds 16 reactions and 31 genes.
The model file names no subsystems; reactions are grouped by the subsystem or pathway that their identifiers have in BiGG, VMH, KEGG or MetaCyc, so a group may be only a fragment of its pathway.

reaction | equation | compartment | EC | gene rule | PMID
rxn02320_c0: 5-Amino-2-oxopentanoate:2-oxoglutarate aminotransferase | 2-Oxoglutarate + L-histidinol-phosphate <-> L-Glutamate + imidazole acetol-phosphate | cytosol | 2.6.1.9 | Smed_3123 and Smed_2550 | -
rxn00375_c0: N-Formyl-L-glutamate amidohydrolase | H2O + N-Formyl-L-glutamate <-> L-Glutamate + Formate | cytosol | 3.5.1.68 | Smed_2718 and Smed_5449 and Smed_1681 and Smed_4657 | -
rxn00789_c0: 1-(5-phospho-D-ribosyl)-ATP:diphosphate phospho-alpha-D-ribosyl-transferase | ATP + PRPP -> PPi + H+ + Phosphoribosyl-ATP | cytosol | 2.4.2.17 | Smed_0405 or Smed_0404 | -
rxn02834_c0: Phosphoribosyl-ATP pyrophosphohydrolase | H2O + Phosphoribosyl-ATP -> PPi + 2 H+ + Phosphoribosyl-AMP | cytosol | 3.6.1.31 | Smed_1048 and Smed_3258 | -
rxn02835_c0: 1-(5-phospho-D-ribosyl)-AMP 1,6-hydrolase | H2O + Phosphoribosyl-AMP <-> phosphoribosylformiminoaicar-phosphate | cytosol | 3.5.4.19 | Smed_1048 and Smed_3258 | -
rxn03175_c0: N-(5'-Phospho-D-ribosylformimino)-5-amino-1- (5''-phospho-D-ribosyl)-4-imidazolecarboxamide ketol-isomerase | H+ + phosphoribosylformiminoaicar-phosphate <-> phosphoribulosylformimino-AICAR-phosphate | cytosol | 5.3.1.16 | Smed_3260 | -
rxn03135_c0: Imidazole-glycerol-3-phosphate synthase | L-Glutamine + phosphoribulosylformimino-AICAR-phosphate -> L-Glutamate + 2 H+ + D-erythro-imidazol-glycerol-phosphate + AICAR | cytosol | 2.4.2.-, 4.1.3.-, 4.3.2.10 | Smed_3259 and Smed_3261 | -
rxn02473_c0: D-erythro-1-(Imidazol-4-yl)glycerol 3-phosphate hydro-lyase | D-erythro-imidazol-glycerol-phosphate -> H2O + imidazole acetol-phosphate | cytosol | 4.2.1.19 | Smed_3263 | -
rxn02160_c0: L-Histidinol-phosphate phosphohydrolase | H2O + L-histidinol-phosphate -> Phosphate + L-Histidinol | cytosol | 3.1.3.15 | Smed_5476 and Smed_2717 | -
rxn02159_c0: L-Histidinol:NAD+ oxidoreductase | NAD + L-Histidinol <-> NADH + H+ + L-Histidinal | cytosol | 1.1.1.23 | Smed_0208 and Smed_1713 and Smed_6310 | -
rxn00863_c0: L-Histidinal:NAD+ oxidoreductase | H2O + NAD + L-Histidinal -> NADH + 2 H+ + L-Histidine | cytosol | 1.1.1.23 | Smed_0208 and Smed_1713 and Smed_6310 | -
rxn00867_c0: L-histidine ammonia-lyase (urocanate-forming) | L-Histidine -> NH3 + Urocanate | cytosol | 4.3.1.3 | Smed_2586 and Smed_4658 | -
rxn02085_c0: 4,5-Dihydro-4-oxo-5-imidazolepropanoate hydro-lyase | H+ + 4-Imidazolone-5-propanoate <-> H2O + Urocanate | cytosol | 4.2.1.49 | Smed_4656 | -
rxn01642_c0: 4-imidazolone-5-propanoate amidohydrolase | H2O + H+ + 4-Imidazolone-5-propanoate -> N-Formimino-L-glutamate | cytosol | 3.5.2.7 | Smed_4659 | -
rxn01640_c0: N-Formimino-L-glutamate iminohydrolase | H2O + N-Formimino-L-glutamate <-> NH3 + N-Formyl-L-glutamate | cytosol | 3.5.3.13 | Smed_2582 | -
rxn02853_c0: Imidazole acetaldehyde:NAD+ oxidoreductase | H2O + NAD + Imidazole acetaldehyde -> NADH + 2 H+ + 4-Imidazoleacetate | cytosol | 1.2.1.3 | Smed_6251 and Smed_5240 and Smed_2129 and Smed_5602 and Smed_4632 and Smed_2260 and Smed_5721 | -

Genes: Smed_3123, Smed_2550, Smed_2586, Smed_4658, Smed_2582, Smed_0405, Smed_0404, Smed_5476, Smed_2717, Smed_0208, Smed_1713, Smed_6310, Smed_2718, Smed_5449, Smed_1681, Smed_4657, Smed_1048, Smed_3258, Smed_3260, Smed_4659, Smed_3259, Smed_3261, Smed_6251, Smed_5240, Smed_2129, Smed_5602, Smed_4632, Smed_2260, Smed_5721, Smed_4656, Smed_3263